One subsystem of AGORA2 Vibrio mimicus VM573, a genome-scale metabolic model of Vibrio mimicus VM573, version 2.01: 4 reactions and 5 genes.

1. CMP-N-acetylneuraminate:alpha-N-acetylneuraminyl-2,3-beta-D-galactoside alpha-2,8-N-acetylneuraminyltransferase
   CMP-N-acetyl-beta-neuraminate(2-) + alpha-N-acetylneuraminosyl-(2->3)-beta-D-galactosyl-(1->4)-beta-D-glucosylceramide(1-) ⇌ CMP + GD3 + H+  (cytosol)
   Genes: VMD_RS09695

2. CMP-N-acetylneuraminate:alpha-N-acetylneuraminyl-2,3-beta-D-galactoside alpha-2,8-N-acetylneuraminyltransferase
   alpha-N-Acetylneuraminyl-2,3-beta-D-galactosyl-R + CMP-N-acetyl-beta-neuraminate(2-) ⇌ alpha-N-Acetylneuraminyl-2,8-alpha-N-acetylneuraminyl-2,3-beta-D- galactosyl-R + CMP + H+  (cytosol)
   Genes: VMD_RS09695

3. D-Galactosyl-N-acetyl-D-galactosaminyl-(N-acetylneuraminyl)-D- galactosyl-D-glucosylceramide galactohydrolase
   ganglioside GM1 + H2O ⇌ N-Acetyl-D-galactosaminyl-1,4-beta-N-acetylneuraminyl-2,3-alpha-D- galactosyl-1,4-beta-D-glucosylceramide + D-Galactose  (cytosol)
   Genes: VMD_RS10470 or VMD_RS13040

4. UDP-alpha-D-galactose:D-galactosyl-(1->4)-beta-D-glucosyl-R 3-beta-galactosyltransferase
   D-Galactosyl-1,4-beta-D-glucosyl-R + UDP-D-galactose(2-) ⇌ D-Galactosyl-1,3-beta-D-galactosyl-1,4-beta-D-glucosyl-R + H+ + UDP  (cytosol)
   Genes: WP_001081502.1 or VMD_RS12660

Subsystem: N-glycan degradation